AGORA 1.03 Prevotella disiens FB035-09AN: Starch and sucrose metabolism
Organism: Prevotella disiens FB035-09AN
12 reactions and 6 genes.

reaction | equation | compartment | EC | gene rule | PMID
AMALT1: Amylomaltase (maltotriose) | Maltose + maltotriose -> D-glucose + Maltotetraose | cytosol | 2.4.1.25 | g.3459.peg.76 | -
AMALT2: Amylomaltase (maltotetraose) | Maltose + Maltotetraose -> D-glucose + maltopentaose | cytosol | 2.4.1.25 | g.3459.peg.76 | -
AMALT3: Amylomaltase (maltopentaose) | Maltose + maltopentaose -> D-glucose + Maltohexaose | cytosol | 2.4.1.25 | g.3459.peg.76 | -
AMALT4: Amylomaltase (maltohexaose) | Maltose + Maltohexaose -> D-glucose + maltoheptaose | cytosol | 2.4.1.25 | g.3459.peg.76 | -
AMY1e: Alpha-Amylase, Extracellular (Strch1 -> Strch2) | 8 Water + starch, structure 1 (1,6-{7[1,4-Glc], 4[1,4-Glc]}) -> 8 D-glucose + starch, structure 2 (1,6-{2[1,4-Glc], [1,4-Glc]}) | extracellular space | - | - | -
O16G2e: Oligo-1, 6-Glucosidase (Strch2 ->Strch3), Extracellular | Water + starch, structure 2 (1,6-{2[1,4-Glc], [1,4-Glc]}) -> D-glucose + Maltose | extracellular space | - | - | -
AMY2e: Alpha-Amylase, Extracellular (Glygn2 -> Glygn4) | glycogen, structure 2 (glycogenin-1,6-{7[1,4-Glc], 4[1,4-Glc]}) + 8 Water -> 8 D-glucose + glycogen, structure 4 (glycogenin-1,6-{2[1,4-Glc], [1,4-Glc]}) | extracellular space | - | - | -
O16G1e: Oligo-1, 6-Glucosidase (Glygn4 -> Glygn5), Extracellular | glycogen, structure 4 (glycogenin-1,6-{2[1,4-Glc], [1,4-Glc]}) + Water -> D-glucose + glycogen, structure 5 (glycogenin-2[1,4-Glc]) | extracellular space | - | - | -
GAMYe: Glucoamylase, Extracellular (Glygn5 -> Malt) | glycogen, structure 5 (glycogenin-2[1,4-Glc]) + Water -> Tyr-194 of apo-glycogenin protein (primer for glycogen synthesis) + Maltose | extracellular space | - | - | -
GLCP: glycogen phosphorylase | Glycogen + hydrogenphosphate -> D-Glucose 1-phosphate | cytosol | - | g.3459.peg.2616 | -
G16BPS: 3 phospho D glyceroyl phosphate alpha D glucose 1 phosphate 6 phosphotransferase | 3-Phospho-D-glyceroyl phosphate + D-Glucose 1-phosphate <-> 3-Phospho-D-glycerate + Alpha-D-Glucose 1,6-bisphosphate | cytosol | - | g.3459.peg.971 | -
MALT: Alpha-Glucosidase | Water + Maltose -> 2 D-glucose | cytosol | 3.2.1.20 | g.3459.peg.2084 or g.3459.peg.138 or g.3459.peg.2022 | -